Glyoxylate and dicarboxylate metabolism in Atopobium deltae
Subsystem of 1393034.3 (emmamglass/ProbioticsAndWomensHealth), a genome-scale metabolic model of Atopobium deltae. It holds 3 reactions and 3 genes.
The model file names no subsystems; reactions are grouped by the subsystem or pathway that their identifiers have in BiGG, VMH, KEGG or MetaCyc, so a group may be only a fragment of its pathway.
The model names genes by KEGG entries, such as alq:C7Y71_003455. These are probably homologs, not this organism's own genes.

reaction | equation | compartment | EC | gene rule | PMID
rxn35247_c: Phosphoglycolate Phosphatase, Glyoxysomal | 2-Phosphoglycolate + H2O → Glycolate + Phosphate | cytosol | 3.1.3.18 | alq:C7Y71_003455 or ols:Olsu_0718 | -
rxn19763_c: Aminomethyltransferase | NAD + Glycine + Tetrahydrofolate ⇌ NADH + CO2 + NH3 + 5-10-Methylenetetrahydrofolate | cytosol | 1.4.4.2, 1.8.1.4, 2.1.2.10 | ols:Olsu_0937 | -
rxn00334_c: 3-Oxalomalate Glyoxylate-Lyase (Oxaloacetate-Forming) | 3-Oxalomalate ⇌ Oxaloacetate + Glyoxalate | cytosol | 4.1.3.13 | - | -